Biosynthesis of type II polyketide products in Isoptericola variabilis (strain 225)
Subsystem of Path2Models BMID000000141307, a genome-scale metabolic model of Isoptericola variabilis (strain 225). It holds 4 reactions and 2 genes.
The model assigns no subsystems; reactions are grouped by the KEGG pathway of their KEGG reaction, so a group may be only a fragment of its pathway. Arrows are two-way because the pipeline did not curate directions.

reaction | equation | compartment | EC | gene rule | PMID
MNXR55427_i: FMNH2:NAD+ oxidoreductase | 2 H(+) + NADH(2-) + flavin mononucleotide <-> FMNH2 + NAD(+) | intracellular | 1.5.1.-, 1.5.1.29, 1.5.1.39, 1.5.1.41, 1.5.1.42 | Isova_1554 or Isova_2457 | -
MNXR60232_i: R06696 | H2O + Dihydrokalafungin <-> dioxygen + 5-Deoxodihydrokalafungin | intracellular | - | - | -
MNXR18772_i: R09308 | H2O + (S)-DNPA <-> 2-((1R,3S),-1',9'-dihydroxy-1'-methyl-10'-oxo-3',4',5',10'-tetrahydro-1H-benzo[g]isochromen-3'-yl)acetate | intracellular | 4.2.1.- | - | -
MNXR18771_i: R09307 | (S)-4-(3'-acetyl-5'-hydroxy-4'-oxo-1',4'-dihydronapthalen-2'-yl)-3-hydroxybutanoate <-> 2-((1R,3S),-1',9'-dihydroxy-1'-methyl-10'-oxo-3',4',5',10'-tetrahydro-1H-benzo[g]isochromen-3'-yl)acetate | intracellular | - | - | -

Genes: Isova_1554, Isova_2457